EMBL GEMs Bacillus subtilis subsp subtilis str 168: Amino acids and related molecules
Organism: Bacillus subtilis subsp subtilis str 168
31 reactions and 29 genes.
The model file names no subsystems; reactions are grouped by the subsystem or pathway that their identifiers have in BiGG, VMH, KEGG or MetaCyc, so a group may be only a fragment of its pathway.

reaction | equation | compartment | EC | gene rule | PMID
Acetylornithine deacetylase | N2-Acetyl-L-ornithine + H2O => Acetate + L Ornithine | cytosol | 3.5.1.14, 3.5.1.16 | NP_389418.2 | -
N6 acetyl LL 2 6 diaminoheptanedioate amidohydrolase | H2O + N6 Acetyl LL 2 6 diaminopimelate <=> LL-2,6-Diaminoheptanedioate + Acetate | cytosol | - | NP_389302.1 | -
Ornithine carbamoyltransferase | Carbamoyl phosphate + L Ornithine <=> L-Citrulline + H+ + Phosphate | cytosol | 2.1.3.3 | NP_389007.1 | -
Ornithine transaminase | 2-Oxoglutarate + L Ornithine => L-Glutamate + L-Glutamate 5-semialdehyde | cytosol | 2.6.1.13 | NP_391914.1 | -
Acetyl L L diaminopimelate aminotransferase | L-Glutamate + N Acetyl L 2 amino 6 oxopimelate => 2-Oxoglutarate + N6 Acetyl LL 2 6 diaminopimelate | cytosol | - | NP_389283.2 | -
Histidinol phosphate transaminase | L-Glutamate + 3-(Imidazol-4-yl)-2-oxopropyl phosphate => 2-Oxoglutarate + H+ + L-Histidinol phosphate | cytosol | 2.6.1.9 | NP_390143.2 or NP_391369.1 | -
Ornithine transacetylase | N2-Acetyl-L-ornithine + L-Glutamate <=> N-Acetyl-L-glutamate + L Ornithine | cytosol | 2.3.1.35 | NP_389002.2 | -
Tetrahydrodipicolinate acetyltransferase | Acetyl-CoA + H2O + 2,3,4,5-Tetrahydrodipicolinate => CoA + N Acetyl L 2 amino 6 oxopimelate | cytosol | 2.3.1.-, 2.3.1.89 | NP_389301.2 | -
Arginase | L-Arginine + H2O => Urea + L Ornithine | cytosol | 3.5.3.1 | NP_391912.1 | -
D alanyl aminopeptidase | D-Alanyl-D-alanine + H2O => 2 D-Alanine | extracellular space | 3.4.13.22 | NP_389175.2 | -
Dihydroxy acid dehydratase  2 3 dihydroxy 3 methylpentanoate | (R)-2,3-Dihydroxy-3-methylpentanoate => H2O + R 2 Oxo 3 methylpentanoate | cytosol | - | NP_390070.2 | -
Isoleucine dehydrogenase | H2O + L-Isoleucine + NAD+ <=> H+ + NADH + Ammonium + R 2 Oxo 3 methylpentanoate | cytosol | 1.4.1.20, 1.4.1.9 | NP_390288.1 | -
2 3 diketo 5 methylthiopentyl 1 phosphate enolase | 2,3-diketo-5-methylthio-1-phosphopentane <=> H+ + 2 hydroxy 3 keto 5 methylthiopentenyl 1 phosphate | cytosol | 3.1.3.77, 5.3.2.5 | NP_389242.1 | -
2 hydroxy 3 keto 5 methylthiopentenyl 1 phosphate phophatase | H2O + 2 hydroxy 3 keto 5 methylthiopentenyl 1 phosphate => H+ + Phosphate + 1 2 dihydroxy 3 keto 5 methylthiopentene | cytosol | - | NP_389243.1 | -
Gamma glutamyltransferase | Reduced glutathione + H2O <=> Cys-Gly + L-Glutamate | extracellular space | 3.4.19, 3.4.19.13 | NP_389723.1 | -
3 hydroxyisobutyrate dehydrogenase | NAD+ + 3-Hydroxy-2-methylpropanoate => H+ + NADH + 2R 2 Methyl 3 oxopropanoate | cytosol | - | NP_388680.2 | -
Imidazole glycerol 3 phosphate synthase | L-Glutamine + 5-[(5-phospho-1-deoxyribulos-1-ylamino)methylideneamino]-1-(5-phosphoribosyl)imidazole-4-carboxamide => 5-Amino-1-(5-Phospho-D-ribosyl)imidazole-4-carboxamide + D-erythro-1-(Imidazol-4-yl)glycerol 3-phosphate + L-Glutamate + 2 H+ | cytosol | 2.4.2.-, 4.1.3.-, 4.3.2. | NP_391367.1 | -
Imidazoleglycerol phosphate dehydratase | D-erythro-1-(Imidazol-4-yl)glycerol 3-phosphate + H+ => H2O + 3-(Imidazol-4-yl)-2-oxopropyl phosphate | cytosol | 4.2.1.19 | NP_391370.1 | -
Imidazolonepropionase | H2O + 4-Imidazolone-5-propanoate => N-Formimidoyl-L-glutamate | cytosol | 3.5.2, 3.5.2.7 | NP_391816.1 | -
Formimidoylglutamase | H2O + N-Formimidoyl-L-glutamate => L-Glutamate + Formamide | cytosol | 3.5.3.8 | NP_391817.1 | -
Methylmalonate semialdehyde dehydrogenase  acylating | CoA + NAD+ + S Methylmalonate semialdehyde => CO2 + NADH + Propanoyl-CoA | cytosol | - | NP_391855.1 | -
Phosphoribosyl AMP cyclohydrolase | H+ + H2O + 1-(5-Phosphoribosyl)-AMP => 1-(5-Phosphoribosyl)-5-[(5-phosphoribosylamino)methylideneamino]imidazole-4-carboxamide | cytosol | 3.5.4.19 | NP_391366.1 | -
PSP D | H2O + D-O-Phosphoserine => Phosphate + D-Serine | cytosol | 3.1.3.3 | NP_388355.1 | -
Sulfinoalanine decarboxylase | L-Cysteate => CO2 + Taurine | cytosol | 4.1.1.15, 4.1.1.29 | - | -
O succinylhomoserine lyase  methanethiol | O-Succinyl-L-homoserine + Methanethiol => H+ + L-Methionine + Succinate | cytosol | 4.2.99.9 | NP_389069.1 | -
L methionine R oxide  H2O2 | Hydrogen peroxide + L-Methionine => H2O + L methionine R oxide | cytosol | - | NP_390051.1 | -
L methionine R oxide reductase  trdrd | Reduced thioredoxin + L methionine R oxide => H2O + L-Methionine + Oxidized thioredoxin | cytosol | - | NP_390051.1 | -
L methionine S oxide reductase  H2O2 | Hydrogen peroxide + L-Methionine => H2O + L Methionine S oxide | cytosol | - | NP_390052.1 | -
L methionine S oxide reductase  trdrd | Reduced thioredoxin + L Methionine S oxide => H2O + L-Methionine + Oxidized thioredoxin | cytosol | 1.8.4.13, 1.8.4.14 | NP_390052.1 | -
Tryptophanase  L cysteine | L-Cysteine + H2O => H+ + Hydrogen sulfide + Ammonium + Pyruvate | cytosol | 4.4.1.1, 4.4.1.28, 4.4.1.8 | NP_390603.1 | -
2 keto 4 methylthiobutyrate transamination | L-Aspartate + 2-keto-4-methylthiobutyrate => L-Methionine + Oxaloacetate | cytosol | - | NP_389241.1 | -

Genes: NP_389418.2, NP_389302.1, NP_389301.2, NP_389283.2, NP_391912.1, NP_389175.2, NP_390070.2, NP_389242.1, NP_391817.1, NP_389723.1, NP_388680.2, NP_389243.1, NP_390143.2, NP_391369.1, NP_391367.1, NP_391370.1, NP_390288.1, NP_391816.1, NP_390051.1, NP_390052.1, NP_391855.1, NP_389007.1, NP_391914.1, NP_389002.2, NP_391366.1, NP_388355.1, NP_389069.1, NP_390603.1, NP_389241.1